Glyoxylate and dicarboxylate metabolism in an organism or community that the file does not name
Subsystem of SRR9206252.asm1 (Gibbons-Lab/2021_microbiome_course_data), a genome-scale metabolic model of an organism or community that the file does not name. It holds 3 reactions and 5 genes.
The model file names no subsystems; reactions are grouped by the subsystem or pathway that their identifiers have in BiGG, VMH, KEGG or MetaCyc, so a group may be only a fragment of its pathway.

reaction | equation | compartment | EC | gene rule | PMID
DDPGA: 2-dehydro-3-deoxy-phosphogluconate aldolase | 4 Hydroxy 2 oxoglutarate <-> Glyoxylate + Pyruvate | cytosol | 4.1.3.16, 4.1.3.42 | k141_158_8 | -
GLXO1: Glyoxylate oxidase | Glyoxylate + H2O + NAD+ -> 2 H+ + NADH + Oxalate | cytosol | - | k141_47_30 | -
HBCHLR: (3R)-3-Hydroxybutanoyl-CoA hydro-lyase | (R)-3-Hydroxybutyryl-CoA <-> Crotonoyl-CoA + H2O | cytosol | 4.2.1.55 | k141_100_93 or k141_23_141 or k141_77_42 | -

Genes: k141_158_8, k141_47_30, k141_100_93, k141_23_141, k141_77_42